One carbon pool by folate in Corynebacterium urealyticum
Subsystem of 43771.9 (emmamglass/Bacterial_Pathogens_GENRE_Database), a genome-scale metabolic model of Corynebacterium urealyticum. It holds 15 reactions and 14 genes.
The model file names no subsystems; reactions are grouped by the subsystem or pathway that their identifiers have in BiGG, VMH, KEGG or MetaCyc, so a group may be only a fragment of its pathway.
Identifiers like nde:NIDE1059 are KEGG genes, often of other species, which seem to stand in for this genome's matching genes.

- H+ + 5-Formyltetrahydrofolate => 5-10-Methenyltetrahydrofolate + H2O in the cytosol. RXN-6321 (EC 2.1.2.10), encoded by nde:NIDE1059 or cur:cu1793.
- H+ + 10-Formyltetrahydrofolate <=> H2O + 5-10-Methenyltetrahydrofolate in the cytosol. Methenyltetrahydrofolate Cyclohydrolase (EC 3.5.4.9), encoded by cur:cu0420.
- NADPH + 5-10-Methenyltetrahydrofolate <=> NADP + 5-10-Methylenetetrahydrofolate in the cytosol. Methylenetetrahydrofolate Dehydrogenase (Nadp+) (EC 1.5.1.5), encoded by cur:cu0420.
- NADH + H+ + 5-10-Methylenetetrahydrofolate <=> 5-Methyltetrahydrofolate + NAD in the cytosol. 5-Methyltetrahydrofolate:Nad+ Oxidoreductase (EC 1.5.1.20), encoded by cur:cu1218.
- NADPH + H+ + 5-10-Methylenetetrahydrofolate <=> NADP + 5-Methyltetrahydrofolate in the cytosol. 5,10-methylenetetrahydrofolate reductase (FADH)-(NADP) (EC 1.5.1.20), encoded by cur:cu1218.
- 2 H+ + Tetrahydrofolate + N-Formyl-GAR <=> GAR + H2O + 5-10-Methenyltetrahydrofolate in the cytosol. N2-Formyl-N1-(5-phospho-D-ribosyl)glycinamide formyltransferase (EC 2.1.2.2), encoded by cur:cu1761 or cur:cu0533.
- ATP + 5-Formyltetrahydrofolate => ADP + Phosphate + 5-10-Methenyltetrahydrofolate in the cytosol. 5-Formyltetrahydrofolate Cyclo-Ligase (EC 6.3.3.2), encoded by lpil:LIP_0154 or cur:cu0550.
- 10-Formyltetrahydrofolate + L-Methionyl-tRNA <=> Tetrahydrofolate + N-Formylmethionyl-tRNA + H+ in the cytosol. 10-Formyltetrahydrofolate:L-methionyl-tRNA N-formyltransferase (EC 2.1.2.9), encoded by cjk:jk1777 or thep:DYI95_004580 or thef:E1B22_08265 or cur:cu0978.
- ATP + Formate + Tetrahydrofolate <=> ADP + Phosphate + 10-Formyltetrahydrofolate in the cytosol. Formate--Tetrahydrofolate Ligase (EC 6.3.4.3), encoded by cur:cu1085.
- Folate + 2 NADPH + 2 H+ <=> 2 NADP + Tetrahydrofolate in the cytosol. 5,6,7,8-Tetrahydrofolate:Nadp+ Oxidoreductase (EC 1.5.1.3), encoded by cur:cu1521.
- NADP + Tetrahydrofolate <=> NADPH + H+ + Dihydrofolate in the cytosol. 5,6,7,8-tetrahydrofolate:NADP+ oxidoreductase (EC 1.5.1.3), encoded by cur:cu1521.
- NAD + Dihydrofolate <=> NADH + H+ + Folate in the cytosol. Dihydrofolate:NAD+ oxidoreductase (EC 1.5.1.3), encoded by cur:cu1521.
- 2 NAD + Tetrahydrofolate <=> 2 NADH + 2 H+ + Folate in the cytosol. 5,6,7,8-Tetrahydrofolate:NAD+ oxidoreductase (EC 1.5.1.3), encoded by cur:cu1521.
- NADP + Dihydrofolate <=> NADPH + H+ + Folate in the cytosol. Dihydrofolate:NADP+ oxidoreductase (EC 1.5.1.3), encoded by cur:cu1521.
- NADH + H+ + Dihydrofolate <=> NAD + Tetrahydrofolate in the cytosol. 5,6,7,8-Tetrahydrofolate:NAD+ oxidoreductase (EC 1.5.1.3), encoded by cur:cu1521.